Cardiolipin Biosynthesis CL(10:0/15:1(9Z)/16:1(9Z)/23:1(9Z)) (PW005083)

Organism: Saccharomyces cerevisiae S288C
Source: YMDB

Proteins:
Probable 1-acyl-sn-glycerol-3-phosphate acyltransferase (SLC1, YDL052C, P33333); Glycerol-3-phosphate O-acyltransferase 1 (GPT1, YBL011W, P32784); Glycerol-3-phosphate O-acyltransferase 2 (GPT2, YKR067W, P36148); Lysophospholipid acyltransferase (ALE1, YOR175C, Q08548); CDP-diacylglycerol--glycerol-3-phosphate 3-phosphatidyltransferase (PGS1, YCL004W, P25578); Phosphatidate cytidylyltransferase (CDS1, YBR029C, P38221); Cardiolipin synthase (CRD1, YDL142C, Q07560); Lipase 5 (TGL5, YOR081C, Q12043); Lipase 4 (TGL4, YKR089C, P36165); Phosphatidylglycerophosphatase GEP4, mitochondrial (GEP4, YHR100C, P38812); Taz1p (N1NWI7); Cld1p (N1P9W4); Mitochondrial distribution and morphology protein 35 (MDM35, YKL053C-A, O60200); Mitochondrial distribution and morphology protein 10 (MDM10, YAL010C, P18409); Maintenance of mitochondrial morphology protein 1 (MMM1, YLL006W, P41800); Mitochondrial distribution and morphology protein 34 (MDM34, YGL219C, P53083); Phosphatidate cytidylyltransferase, mitochondrial (TAM41, YGR046W, P53230); Protein UPS1, mitochondrial (UPS1, YLR193C, Q05776); Lysophosphatidic acid:oleoyl-CoA acyltransferase 1 (LOA1, YPR139C, Q06508); Mitochondrial distribution and morphology protein 12 (MDM12, YOL009C, Q92328)

Metabolites:
Coenzyme A; Glycerol 3-phosphate; Pyrophosphate; LPA(16:0/0:0); Cytidine triphosphate; Palmityl-CoA; Dihydroxyacetone phosphate; Cytidine monophosphate; NADPH; NADP; hexadec-2-enoyl-CoA; palmitoyl-CoA; hydron; water; phosphate; PA(16:0/16:1(9Z)); CL(10:0/15:1(9Z)/16:1(9Z)/23:1(9Z)); 1-MLCL(0:0/16:0/16:0/16:0); 2-MLCL(16:0/16:0/16:0/0:0); CDP-DG(10:0/15:1(9Z)); CDP-DG(16:1(9Z)/23:1(9Z)); PA(10:0/15:1(9Z)); PGP(16:0/16:0); PG(16:0/16:0); Glycerone phosphate

Reactions of these enzymes among the pathway's metabolites:
1. PA(10:0/15:1(9Z)) + Hydrogen Ion + Cytidine triphosphate => Pyrophosphate + CDP-DG(10:0/15:1(9Z)); enzyme: Phosphatidate cytidylyltransferase (CDS1), Phosphatidate cytidylyltransferase, mitochondrial (TAM41)
2. CDP-DG(10:0/15:1(9Z)) + Glycerol 3-phosphate => PGP(16:0/16:0) + Hydrogen Ion + Cytidine monophosphate; enzyme: CDP-diacylglycerol--glycerol-3-phosphate 3-phosphatidyltransferase (PGS1)
3. PGP(16:0/16:0) + water => phosphate + PG(16:0/16:0); enzyme: Phosphatidylglycerophosphatase GEP4, mitochondrial (GEP4)
4. PG(16:0/16:0) + CDP-DG(16:1(9Z)/23:1(9Z)) => Cytidine monophosphate + Hydrogen Ion + CL(10:0/15:1(9Z)/16:1(9Z)/23:1(9Z)); enzyme: Cardiolipin synthase (CRD1)
5. CL(10:0/15:1(9Z)/16:1(9Z)/23:1(9Z)) => 1-MLCL(0:0/16:0/16:0/16:0); enzyme: Cld1p (N1P9W4)
6. 2-MLCL(16:0/16:0/16:0/0:0) => CL(10:0/15:1(9Z)/16:1(9Z)/23:1(9Z)); enzyme: Taz1p (N1NWI7)